PEP-dependent transporter in an organism or community that the file does not name
Subsystem of SRR9220737.asm1 (Gibbons-Lab/2021_microbiome_course_data), a genome-scale metabolic model of an organism or community that the file does not name. It holds 4 reactions and 3 genes.
The model file names no subsystems; reactions are grouped by the subsystem or pathway that their identifiers have in BiGG, VMH, KEGG or MetaCyc, so a group may be only a fragment of its pathway.

reaction | equation | compartment | EC | gene rule | PMID
CELLBpts_2 | Cellobiose [extracellular space] + 2 H+ [cytosol] + Phosphoenolpyruvate [cytosol] → Cellobiose 6 phosphate C12H21O14P [cytosol] + Pyruvate [cytosol] | several | - | k141_33_541 | -
FUCpts | L-fuculose [extracellular space] + Phosphoenolpyruvate [cytosol] → L-Fuculose 1-phosphate [cytosol] + Pyruvate [cytosol] | several | - | - | -
GLCADpts | Alpha D-glucose [extracellular space] + Phosphoenolpyruvate [cytosol] → Alpha-D-glucose 6 phosphate [cytosol] + Pyruvate [cytosol] | several | - | k141_22_426 | -
SBTpts: D-sorbitol transport via PEP:Pyr PTS | Phosphoenolpyruvate [cytosol] + D-Sorbitol [extracellular space] → Pyruvate [cytosol] + D-Sorbitol 6-phosphate [cytosol] | several | - | k141_22_227 | -